SRR9220011.asm1 (Gibbons-Lab/2021_microbiome_course_data): Lipids
Organism: an organism or community that the file does not name
7 reactions and 12 genes.
The model file names no subsystems; reactions are grouped by the subsystem or pathway that their identifiers have in BiGG, VMH, KEGG or MetaCyc, so a group may be only a fragment of its pathway.

1. Acetyl CoA C acyltransferase  decanoyl CoA, EC 2.3.1.16
   Acetyl-CoA + Decanoyl CoA <=> 3-Oxododecanoyl-CoA + Coenzyme A  (cytosol)
   Genes: k141_81_90

2. Acetyl CoA C acyltransferase  dodecanoyl CoA
   Acetyl-CoA + Dodecanoyl CoA n C120CoA <=> 3-Oxotetradecanoyl-CoA + Coenzyme A  (cytosol)
   Genes: k141_81_90

3. Acyl CoA dehydrogenase  decanoyl CoA, EC 1.3.99.3
   Decanoyl CoA + Nicotinamide adenine dinucleotide <=> Trans-Dec-2-enoyl-CoA + H+ + Nicotinamide adenine dinucleotide - reduced  (cytosol)
   Genes: k141_23_72

4. Acyl CoA dehydrogenase  dodecanoyl CoA
   Dodecanoyl CoA n C120CoA + Nicotinamide adenine dinucleotide <=> H+ + Nicotinamide adenine dinucleotide - reduced + Trans Dodec 2 enoyl CoA  (cytosol)
   Genes: k141_23_72

5. 3 hydroxyacyl CoA dehydratase  3 hydroxydodecanoyl CoA, EC 4.2.1.17, 4.2.1.74
   (S)-3-Hydroxydodecanoyl-CoA <=> H2O + Trans Dodec 2 enoyl CoA  (cytosol)
   Genes: k141_24_6 or k141_73_5

6. Acyl-CoA dehydrogenase (hexadecanoyl-CoA)
   Nicotinamide adenine dinucleotide + Palmitoyl-CoA (n-C16:0CoA) <=> H+ + Trans-Hexadec-2-enoyl-CoA + Nicotinamide adenine dinucleotide - reduced  (cytosol)
   Genes: k141_234_80 or k141_23_72

7. B-ketoacyl synthetase (n-C14:0), EC 2.3.1.41
   Acetyl-CoA + 17 H+ + 6 Malonyl CoA + 12 Nicotinamide adenine dinucleotide phosphate - reduced => 6 CO2 + 7 Coenzyme A + 5 H2O + 12 Nicotinamide adenine dinucleotide phosphate + Tetradecanoate (n-C14:0)  (cytosol)
   Genes: (k141_217_49 and k141_217_51 and k141_217_52 and k141_217_53 and k141_274_35) or (k141_217_49 and k141_217_51 and k141_217_52 and k141_217_53 and k141_226_78 and k141_31_46)